Biosynthesis of secondary metabolites - Thermoclostridium stercorarium subsp. stercorarium DSM 8532 (part 2 of 2)
KEGG pathway css01110
Organism: Thermoclostridium stercorarium subsp. stercorarium DSM 8532 (Prokaryotes > Bacteria > Clostridia > Thermoclostridium)
Genes are placed on KEGG's reference pathway by orthology. The organism may not use every step.

[Further reactions]
- Pyruvate <=> Acetyl-CoA. Pyruvate + CoA + NAD+ <=> Acetyl-CoA + CO2 + NADH + H+ (R00209, EC 1.2.1.104). Catalysed by dihydrolipoyl dehydrogenase: lpdA; pyruvate dehydrogenase E2 component (dihydrolipoyllysine-residue acetyltransferase): acoC (Cst_c08630).
- Pyruvate <=> Acetyl-CoA. 2 Reduced ferredoxin + Acetyl-CoA + CO2 + 2 H+ <=> 2 Oxidized ferredoxin + Pyruvate + CoA (R01196, EC 1.2.7.1, 1.2.7.11). Catalysed by 2-oxoglutarate/2-oxoacid ferredoxin oxidoreductase subunit alpha: vorB (Cst_c12450); 2-oxoglutarate/2-oxoacid ferredoxin oxidoreductase subunit beta: vorA (Cst_c12460); pyruvate-ferredoxin/flavodoxin oxidoreductase: nifJ1 (Cst_c06770), nifJ2 (Cst_c14530).
- Oxaloacetate <=> Phosphoenolpyruvate. GTP + Oxaloacetate <=> GDP + Phosphoenolpyruvate + CO2 (R00431, EC 4.1.1.32). Catalysed by phosphoenolpyruvate carboxykinase (GTP): pckG (Cst_c10100).
- Oxaloacetate <=> Phosphoenolpyruvate. ITP + Oxaloacetate <=> IDP + Phosphoenolpyruvate + CO2 (R00726, EC 4.1.1.32). Catalysed by phosphoenolpyruvate carboxykinase (GTP): pckG.
- L-Tyrosine <=> 3-(4-Hydroxyphenyl)pyruvate. L-Tyrosine + 2-Oxoglutarate <=> 3-(4-Hydroxyphenyl)pyruvate + L-Glutamate (R00734, EC 2.6.1.9). Catalysed by histidinol-phosphate aminotransferase: hisC1, hisC2.
- Dimethylallyl diphosphate <=> tRNA containing 6-isopentenyladenosine. Dimethylallyl diphosphate + tRNA adenine <=> Diphosphate + tRNA containing 6-isopentenyladenosine (R01122, EC 2.5.1.75). Catalysed by tRNA dimethylallyltransferase: miaA (Cst_c08780).
- Dimethylallyl diphosphate <=> 1-Hydroxy-2-methyl-2-butenyl 4-diphosphate. Dimethylallyl diphosphate + 2 Oxidized ferredoxin + H2O <=> 1-Hydroxy-2-methyl-2-butenyl 4-diphosphate + 2 Reduced ferredoxin + 2 H+ (R08210, EC 1.17.7.4). Catalysed by 4-hydroxy-3-methylbut-2-en-1-yl diphosphate reductase: ispH.
- 2-Oxoglutarate <=> Succinyl-CoA. 2 Reduced ferredoxin + Succinyl-CoA + CO2 + 2 H+ <=> 2 Oxidized ferredoxin + 2-Oxoglutarate + CoA (R01197, EC 1.2.7.11, 1.2.7.3). Catalysed by 2-oxoglutarate/2-oxoacid ferredoxin oxidoreductase subunit alpha: vorB; 2-oxoglutarate/2-oxoacid ferredoxin oxidoreductase subunit beta: vorA; 2-oxoglutarate ferredoxin oxidoreductase subunit delta: Cst_c12440; 2-oxoglutarate ferredoxin oxidoreductase subunit gamma: korC (Cst_c12470).
- 2-Oxoglutarate <=> Succinyl-CoA. 2-Oxoglutarate + CoA + NAD+ <=> Succinyl-CoA + CO2 + NADH + H+ (R08549, EC 1.2.1.105). Catalysed by dihydrolipoyl dehydrogenase: lpdA.
- L-Glutamate <=> 2-Oxoglutarate. 2 L-Glutamate + NADP+ <=> L-Glutamine + 2-Oxoglutarate + NADPH + H+ (R00114, EC 1.4.1.13). Catalysed by glutamate synthase (NADPH) small chain: Cst_c05270.
- L-Glutamate <=> L-Glutamyl 5-phosphate. ATP + L-Glutamate <=> ADP + L-Glutamyl 5-phosphate (R00239, EC 2.7.2.11). Catalysed by glutamate 5-kinase: proB (Cst_c25730).
- L-Glutamate <=> N-Acetyl-L-glutamate. Acetyl-CoA + L-Glutamate <=> CoA + N-Acetyl-L-glutamate (R00259, EC 2.3.1.1). Catalysed by glutamate N-acetyltransferase / amino-acid N-acetyltransferase: argJ (Cst_c22040).
- N-Acetyl-L-glutamate <=> N-Acetyl-L-glutamate 5-phosphate. ATP + N-Acetyl-L-glutamate <=> ADP + N-Acetyl-L-glutamate 5-phosphate (R02649, EC 2.7.2.8). Catalysed by acetylglutamate kinase: argB (Cst_c26930).
- 3-Phospho-D-glycerate <=> 3-Phospho-D-glyceroyl phosphate. ATP + 3-Phospho-D-glycerate <=> ADP + 3-Phospho-D-glyceroyl phosphate (R01512, EC 2.7.2.3). Catalysed by phosphoglycerate kinase: pgk (Cst_c20800).
- 3-Phospho-D-glycerate <=> 3-Phosphonooxypyruvate. 3-Phospho-D-glycerate + NAD+ <=> 3-Phosphonooxypyruvate + NADH + H+ (R01513, EC 1.1.1.95). Catalysed by D-3-phosphoglycerate dehydrogenase / 2-oxoglutarate reductase: serA (Cst_c11480).
- O-Phospho-L-serine <=> 3-Phosphonooxypyruvate. O-Phospho-L-serine + 2-Oxoglutarate <=> 3-Phosphonooxypyruvate + L-Glutamate (R04173, EC 2.6.1.52). Catalysed by phosphoserine aminotransferase: serC (Cst_c05090).
- L-Cystathionine <=> L-Homocysteine. L-Cystathionine + H2O <=> L-Homocysteine + Ammonia + Pyruvate (R01286, EC 4.4.1.13). Catalysed by cysteine-S-conjugate beta-lyase: patB1 (Cst_c00520), patB2 (Cst_c19770).
- L-Homocysteine <=> L-Methionine. 5-Methyltetrahydrofolate + L-Homocysteine <=> Tetrahydrofolate + L-Methionine (R00946, EC 2.1.1.13). Catalysed by 5-methyltetrahydrofolate--homocysteine methyltransferase: metH (Cst_c26970).
- 2-(2'-Methylthio)ethylmalic acid <=> 3-(2'-Methylthio)ethylmalic acid (R08620, EC 4.2.1.170). Catalysed by 3-isopropylmalate/(R)-2-methylmalate dehydratase large subunit: leuC.
- 2-Oxo-5-methylthiopentanoic acid <=> Homomethionine. 2-Oxo-5-methylthiopentanoic acid + L-Amino acid <=> Homomethionine + 2-Oxo acid (R08622, EC 2.6.1.-). Catalysed by branched-chain amino acid aminotransferase: ilvK.
- D-Glycerate <=> 2-Phospho-D-glycerate. D-Glycerate + ATP <=> 2-Phospho-D-glycerate + ADP (R08572, EC 2.7.1.165). Catalysed by glycerate 2-kinase: glxK (Cst_c02860).
- 2-Phospho-D-glycerate <=> Phosphoenolpyruvate. 2-Phospho-D-glycerate <=> Phosphoenolpyruvate + H2O (R00658, EC 4.2.1.11). Catalysed by enolase 1/2/3: eno (Cst_c21490).
- 2-Phospho-D-glycerate <=> 3-Phospho-D-glycerate (R01518, EC 5.4.2.11, 5.4.2.12). Catalysed by 2,3-bisphosphoglycerate-dependent phosphoglycerate mutase: Cst_c04410; 2,3-bisphosphoglycerate-independent phosphoglycerate mutase: gpmI (Cst_c20780); 2,3-bisphosphoglycerate-independent phosphoglycerate mutase: apgM (Cst_c06320).
- Ammonia <=> L-Glutamine. L-Glutamine + H2O <=> L-Glutamate + Ammonia (R00256, EC 6.3.5.5). Catalysed by carbamoyl-phosphate synthase large subunit: carB1, carB2; carbamoyl-phosphate synthase small subunit: carA.
- L-Proline <=> (S)-1-Pyrroline-5-carboxylate. L-Proline + NAD+ <=> (S)-1-Pyrroline-5-carboxylate + NADH + H+ (R01248, EC 1.5.1.2). Catalysed by pyrroline-5-carboxylate reductase: proC (Cst_c14750).
- L-Proline <=> (S)-1-Pyrroline-5-carboxylate. L-Proline + NADP+ <=> (S)-1-Pyrroline-5-carboxylate + NADPH + H+ (R01251, EC 1.5.1.2). Catalysed by pyrroline-5-carboxylate reductase: proC.
- ATP + Glycerol <=> ADP + sn-Glycerol 3-phosphate (R00847, EC 2.7.1.30). Catalysed by glycerol kinase: glpK1 (Cst_c10600), glpK (Cst_c27240).
- Links D-Glyceraldehyde and D-Glycerate. D-Glyceraldehyde + NAD+ + H2O <=> D-Glycerate + NADH + H+ (R01752, EC 1.2.1.3). Catalysed by aldehyde dehydrogenase (NAD+): alkH.
- Phosphatidate <=> CDP-diacylglycerol. CTP + Phosphatidate <=> Diphosphate + CDP-diacylglycerol (R01799, EC 2.7.7.41). Catalysed by phosphatidate cytidylyltransferase: cdsA1 (Cst_c00810), cdsA2 (Cst_c14310).
- Phosphatidate <=> 1-Acyl-sn-glycerol 3-phosphate. Phosphatidate + CoA <=> 1-Acyl-sn-glycerol 3-phosphate + Acyl-CoA (R02241, EC 2.3.1.51). Catalysed by 1-acyl-sn-glycerol-3-phosphate acyltransferase: plsC (Cst_c15100).
- L-Glutamate 5-semialdehyde <=> L-Glutamyl 5-phosphate. L-Glutamate 5-semialdehyde + Orthophosphate + NADP+ <=> L-Glutamyl 5-phosphate + NADPH + H+ (R03313, EC 1.2.1.41). Catalysed by glutamate-5-semialdehyde dehydrogenase: proA (Cst_c15590).
- N-Acetyl-L-glutamate 5-semialdehyde <=> N-Acetyl-L-glutamate 5-phosphate. N-Acetyl-L-glutamate 5-semialdehyde + Orthophosphate + NADP+ <=> N-Acetyl-L-glutamate 5-phosphate + NADPH + H+ (R03443, EC 1.2.1.38). Catalysed by N-acetyl-gamma-glutamyl-phosphate reductase: argC (Cst_c26920).
- S-Adenosylmethioninamine + Putrescine <=> Spermidine. S-Adenosylmethioninamine + Putrescine <=> 5'-Methylthioadenosine + Spermidine (R01920, EC 2.5.1.16). Catalysed by spermidine synthase: speE1 (Cst_c17990), speE2 (Cst_c23250).
- sn-Glycerol 3-phosphate <=> 1-Acyl-sn-glycerol 3-phosphate. Acyl phosphate + sn-Glycerol 3-phosphate <=> 1-Acyl-sn-glycerol 3-phosphate + Orthophosphate (R12241, EC 2.3.1.275). Catalysed by acyl phosphate:glycerol-3-phosphate acyltransferase: plsY (Cst_c20030).
- D-Ribulose 5-phosphate <=> D-Xylulose 5-phosphate (R01529, EC 5.1.3.1). Catalysed by ribulose-phosphate 3-epimerase: rpe (Cst_c20610).
- D-Fructose 6-phosphate <=> D-Fructose 1,6-bisphosphate. ATP + D-Fructose 6-phosphate <=> ADP + D-Fructose 1,6-bisphosphate (R00756, EC 2.7.1.11). Catalysed by 6-phosphofructokinase 1: pfkA (Cst_c14890); ATP-dependent phosphofructokinase / diphosphate-dependent phosphofructokinase: pfp (Cst_c06730), pfkA2 (Cst_c21270).
- D-Fructose 1,6-bisphosphate <=> Glycerone phosphate + D-Glyceraldehyde 3-phosphate (R01068, EC 4.1.2.13). Catalysed by fructose-bisphosphate aldolase, class II: fba (Cst_c09680).
- D-Glyceraldehyde 3-phosphate <=> Glycerone phosphate (R01015, EC 5.3.1.1). Catalysed by triosephosphate isomerase (TIM): tpiA (Cst_c20790).
- D-Glyceraldehyde 3-phosphate <=> 3-Phospho-D-glyceroyl phosphate. D-Glyceraldehyde 3-phosphate + Orthophosphate + NAD+ <=> 3-Phospho-D-glyceroyl phosphate + NADH + H+ (R01061, EC 1.2.1.12). Catalysed by glyceraldehyde 3-phosphate dehydrogenase (phosphorylating): gapA (Cst_c20810).
- D-Glyceraldehyde 3-phosphate + D-Fructose 6-phosphate <=> D-Erythrose 4-phosphate + D-Xylulose 5-phosphate. D-Fructose 6-phosphate + D-Glyceraldehyde 3-phosphate <=> D-Erythrose 4-phosphate + D-Xylulose 5-phosphate (R01067, EC 2.2.1.1). Catalysed by transketolase: Cst_c10580, Cst_c10590, Cst_c22800, Cst_c22810.
- D-Glyceraldehyde 3-phosphate + Sedoheptulose 7-phosphate <=> D-Xylulose 5-phosphate + D-Ribose 5-phosphate. Sedoheptulose 7-phosphate + D-Glyceraldehyde 3-phosphate <=> D-Ribose 5-phosphate + D-Xylulose 5-phosphate (R01641, EC 2.2.1.1). Catalysed by transketolase: Cst_c10580, Cst_c10590, Cst_c22800, Cst_c22810.
- D-Ribose 5-phosphate <=> 5-Phospho-alpha-D-ribose 1-diphosphate. ATP + D-Ribose 5-phosphate <=> AMP + 5-Phospho-alpha-D-ribose 1-diphosphate (R01049, EC 2.7.6.1). Catalysed by ribose-phosphate pyrophosphokinase: prs (Cst_c14020), prsA (Cst_c25000).
- D-Ribose 5-phosphate <=> D-Ribulose 5-phosphate (R01056, EC 5.3.1.6). Catalysed by ribose 5-phosphate isomerase B: Cst_c25640.
- D-Fructose 6-phosphate <=> D-Fructose 1,6-bisphosphate. Diphosphate + D-Fructose 6-phosphate <=> Orthophosphate + D-Fructose 1,6-bisphosphate (R00764, EC 2.7.1.90). Catalysed by ATP-dependent phosphofructokinase / diphosphate-dependent phosphofructokinase: pfp, pfkA2.
- 2-Oxoadipate <=> Glutaryl-CoA. 2-Oxoadipate + CoA + NAD+ <=> Glutaryl-CoA + CO2 + NADH + H+ (R01933, EC 1.2.1.-). Catalysed by dihydrolipoyl dehydrogenase: lpdA.
- Deacetylcephalosporin C <=> Cephalosporin C. Cephalosporin C + H2O <=> Deacetylcephalosporin C + Acetate (R03062, EC 3.1.1.41). Catalysed by cephalosporin-C deacetylase: cah (Cst_c14440).
- Indole <=> L-Tryptophan. L-Serine + Indole <=> L-Tryptophan + H2O (R00674, EC 4.2.1.20). Catalysed by tryptophan synthase alpha chain: trpA; tryptophan synthase beta chain: trpB; tryptophan synthase beta chain: trpB2.
- S-Adenosyl-L-methionine <=> S-Adenosylmethioninamine. S-Adenosyl-L-methionine + H+ <=> S-Adenosylmethioninamine + CO2 (R00178, EC 4.1.1.50). Catalysed by S-adenosylmethionine decarboxylase: speD (Cst_c23240).
- meso-2,6-Diaminoheptanedioate <=> L-2-Amino-6-oxoheptanedioate. meso-2,6-Diaminoheptanedioate + NADP+ + H2O <=> L-2-Amino-6-oxoheptanedioate + Ammonia + NADPH + H+ (R02755, EC 1.4.1.16). Catalysed by diaminopimelate dehydrogenase: ddh2 (Cst_c19600).
- L-Arginine <=> Agmatine. L-Arginine <=> Agmatine + CO2 (R00566, EC 4.1.1.19). Catalysed by arginine decarboxylase: speA2 (Cst_c18000).
- Agmatine <=> Putrescine. Agmatine + H2O <=> Putrescine + Urea (R01157, EC 3.5.3.11). Catalysed by agmatinase: speB (Cst_c17980).
- Agmatine <=> N1-[(S)-3-amino-3-carboxypropyl]agmatine. N1-[(S)-3-amino-3-carboxypropyl]agmatine + NADP+ + H2O <=> Agmatine + L-Aspartate 4-semialdehyde + NADPH + H+ (R13291, EC 1.5.1.55). Catalysed by carboxyaminopropylagmatine dehydrogenase: Cst_c17970.
- N1-[(S)-3-amino-3-carboxypropyl]agmatine <=> N1-(3-Aminopropyl)agmatine. N1-[(S)-3-amino-3-carboxypropyl]agmatine <=> N1-(3-Aminopropyl)agmatine + CO2 (R13284, EC 4.1.1.127). Catalysed by carboxyaminopropylagmatine decarboxylase: Cst_c17960.
- Prephenate <=> 3-(4-Hydroxyphenyl)pyruvate. Prephenate + NAD+ <=> 3-(4-Hydroxyphenyl)pyruvate + CO2 + NADH + H+ (R01728, EC 1.3.1.12). Catalysed by prephenate dehydrogenase: tyrA (Cst_c23200).
- Isocitrate <=> Oxalosuccinate. Isocitrate + NADP+ <=> Oxalosuccinate + NADPH + H+ (R01899, EC 1.1.1.42). Catalysed by isocitrate dehydrogenase: icd (Cst_c07690).
- Oxalosuccinate <=> 2-Oxoglutarate. Oxalosuccinate <=> 2-Oxoglutarate + CO2 (R00268, EC 1.1.1.42). Catalysed by isocitrate dehydrogenase: icd.
- (S)-Malate <=> Fumarate. (S)-Malate <=> Fumarate + H2O (R01082, EC 4.2.1.2). Catalysed by fumarate hydratase subunit alpha: Cst_c11620; fumarate hydratase subunit beta: Cst_c12420.
- D-Glucose 1-phosphate <=> alpha-D-Glucose 6-phosphate (R00959, EC 5.4.2.2). Catalysed by phosphoglucomutase: pgcA (Cst_c14620).
- alpha-D-Glucose 6-phosphate <=> beta-D-Glucose 6-phosphate (R02739, EC 5.3.1.9). Catalysed by glucose-6-phosphate isomerase: pgiB (Cst_c11030).
- beta-D-Glucose 6-phosphate <=> D-Glucono-1,5-lactone 6-phosphate. beta-D-Glucose 6-phosphate + NADP+ <=> D-Glucono-1,5-lactone 6-phosphate + NADPH + H+ (R02736, EC 1.1.1.363, 1.1.1.49). Catalysed by glucose-6-phosphate 1-dehydrogenase: zwf (Cst_c12340).
- 6-Phospho-D-gluconate <=> D-Ribulose 5-phosphate. 6-Phospho-D-gluconate + NADP+ <=> D-Ribulose 5-phosphate + CO2 + NADPH + H+ (R01528, EC 1.1.1.44). Catalysed by 6-phosphogluconate dehydrogenase: gnd (Cst_c25260).
- 6-Phospho-D-gluconate <=> D-Ribulose 5-phosphate. 6-Phospho-D-gluconate + NAD+ <=> D-Ribulose 5-phosphate + CO2 + NADH + H+ (R10221, EC 1.1.1.343). Catalysed by 6-phosphogluconate dehydrogenase: gnd.
- beta-D-Glucose 6-phosphate <=> D-Glucono-1,5-lactone 6-phosphate. beta-D-Glucose 6-phosphate + NAD+ <=> D-Glucono-1,5-lactone 6-phosphate + NADH + H+ (R10907, EC 1.1.1.363). Catalysed by glucose-6-phosphate 1-dehydrogenase: zwf.
- alpha-D-Glucose 6-phosphate <=> beta-D-Fructose 6-phosphate (R02740, EC 5.3.1.9). Catalysed by glucose-6-phosphate isomerase: pgiB.
- alpha-D-Glucose 6-phosphate <=> D-Fructose 6-phosphate (R13199, EC 5.3.1.9). Catalysed by glucose-6-phosphate isomerase: pgiB.
- D-Glucose 1-phosphate <=> D-Glucose 6-phosphate (R08639, EC 5.4.2.2). Catalysed by phosphoglucomutase: pgcA.
- D-Glucose 6-phosphate <=> D-Glucose. ATP + D-Glucose <=> ADP + D-Glucose 6-phosphate (R00299, EC 2.7.1.2). Catalysed by glucokinase: glcK (Cst_c02940).
- D-Glucose 6-phosphate <=> D-Fructose 6-phosphate (R00771, EC 5.3.1.9). Catalysed by glucose-6-phosphate isomerase: pgiB.
- myo-Inositol <=> 2,4,6/3,5-Pentahydroxycyclohexanone. myo-Inositol + NAD+ <=> 2,4,6/3,5-Pentahydroxycyclohexanone + NADH + H+ (R01183, EC 1.1.1.18). Catalysed by myo-inositol 2-dehydrogenase / D-chiro-inositol 1-dehydrogenase: Cst_c10340.
- Starch <=> D-Glucose 1-phosphate. Starch + Orthophosphate <=> Amylose + D-Glucose 1-phosphate (R02111, EC 2.4.1.1). Catalysed by glycogen phosphorylase: glgP (Cst_c09280), Cst_c09790; pullulanase: pulA (Cst_c18540).
- L-Homoserine <=> O-Succinyl-L-homoserine. Succinyl-CoA + L-Homoserine <=> CoA + O-Succinyl-L-homoserine (R01777, EC 2.3.1.46). Catalysed by homoserine O-succinyltransferase/O-acetyltransferase: metA (Cst_c14580).
- O-Succinyl-L-homoserine <=> Succinate + L-Cystathionine. O-Succinyl-L-homoserine + L-Cysteine <=> L-Cystathionine + Succinate (R03260, EC 2.5.1.48). Catalysed by cystathionine gamma-synthase: metB (Cst_c19760).
- Penicillin <=> Penicilloic acid. Penicillin + H2O <=> Penicilloic acid (R06363, EC 3.5.2.6). Catalysed by beta-lactamase class A: Cst_c05230.
- Aminofructose 6-phosphate <=> Iminoerythrose 4-phosphate. Aminofructose 6-phosphate + D-Ribose 5-phosphate <=> Iminoerythrose 4-phosphate + Sedoheptulose 7-phosphate (R06590, EC 2.2.1.1). Catalysed by transketolase: Cst_c10580, Cst_c10590, Cst_c22800, Cst_c22810.
- AMP <=> ADP. ATP + AMP <=> 2 ADP (R00127, EC 2.7.4.3). Catalysed by adenylate kinase: adk (Cst_c26240).
- IMP <=> 1-(5'-Phosphoribosyl)-5-formamido-4-imidazolecarboxamide. IMP + H2O <=> 1-(5'-Phosphoribosyl)-5-formamido-4-imidazolecarboxamide (R01127, EC 3.5.4.10). Catalysed by phosphoribosylaminoimidazolecarboxamide formyltransferase / IMP cyclohydrolase: purH (Cst_c21220).
- IMP <=> Xanthosine 5'-phosphate. IMP + NAD+ + H2O <=> Xanthosine 5'-phosphate + NADH + H+ (R01130, EC 1.1.1.205). Catalysed by IMP dehydrogenase: guaB (Cst_c11450).
- Xanthosine 5'-phosphate <=> Xanthine. Xanthosine 5'-phosphate + Diphosphate <=> Xanthine + 5-Phospho-alpha-D-ribose 1-diphosphate (R02142, EC 2.4.2.22, 2.4.2.8). Catalysed by hypoxanthine phosphoribosyltransferase: hpt (Cst_c27000); xanthine phosphoribosyltransferase: xpt (Cst_c15880).
- Xanthosine <=> Xanthine. Xanthosine + Orthophosphate <=> Xanthine + alpha-D-Ribose 1-phosphate (R02297, EC 2.4.2.1). Catalysed by purine-nucleoside phosphorylase: punA (Cst_c22020).
- L-Asparagine <=> L-Aspartate. ATP + L-Aspartate + Ammonia <=> AMP + Diphosphate + L-Asparagine (R00483, EC 6.3.1.1). Catalysed by aspartate--ammonia ligase: asnA1 (Cst_c06140), asnA2 (Cst_c17840).
- Sulfate <=> Adenylyl sulfate. ATP + Sulfate <=> Diphosphate + Adenylyl sulfate (R00529, EC 2.7.7.4). Catalysed by bifunctional enzyme CysN/CysC: nodQ (Cst_c01830); sulfate adenylyltransferase subunit 2: cysD (Cst_c01820).
- L-Asparagine <=> L-Aspartate. ATP + L-Aspartate + L-Glutamine + H2O <=> AMP + Diphosphate + L-Asparagine + L-Glutamate (R00578, EC 6.3.5.4). Catalysed by asparagine synthase (glutamine-hydrolysing): asnO (Cst_c17750).
- (S)-Lactate <=> Pyruvate. (S)-Lactate + NAD+ <=> Pyruvate + NADH + H+ (R00703, EC 1.1.1.27). Catalysed by L-lactate dehydrogenase: ldh (Cst_c21180).
- Ethanol <=> Acetaldehyde. Ethanol + NADP+ <=> Acetaldehyde + NADPH + H+ (R00746, EC 1.1.1.2). Catalysed by alcohol dehydrogenase (NADP+): dkgA (Cst_c01000).
- Ethanol <=> Acetaldehyde. Ethanol + NAD+ <=> Acetaldehyde + NADH + H+ (R00754, EC 1.1.1.1). Catalysed by acetaldehyde dehydrogenase / alcohol dehydrogenase: adhE (Cst_c18840).
- 5-Phosphoribosylamine <=> 5-Phospho-alpha-D-ribose 1-diphosphate. 5-Phosphoribosylamine + Diphosphate + L-Glutamate <=> L-Glutamine + 5-Phospho-alpha-D-ribose 1-diphosphate + H2O (R01072, EC 2.4.2.14). Catalysed by amidophosphoribosyltransferase: purF1 (Cst_c08280), purF2 (Cst_c23600).
- L-Leucine <=> 4-Methyl-2-oxopentanoate. L-Leucine + 2-Oxoglutarate <=> 4-Methyl-2-oxopentanoate + L-Glutamate (R01090, EC 2.6.1.42). Catalysed by branched-chain amino acid aminotransferase: ilvK.
- alpha-D-Glucose <=> beta-D-Glucose (R01602, EC 5.1.3.3). Catalysed by aldose 1-epimerase: mro (Cst_c08470).
- beta-D-Glucose <=> beta-D-Glucose 6-phosphate. ATP + beta-D-Glucose <=> ADP + beta-D-Glucose 6-phosphate (R01600, EC 2.7.1.2). Catalysed by glucokinase: glcK.
- Apo-[acyl-carrier protein] <=> Acyl-carrier protein. CoA + Apo-[acyl-carrier protein] <=> Adenosine 3',5'-bisphosphate + Acyl-carrier protein (R01625, EC 2.7.8.7). Catalysed by holo-[acyl-carrier protein] synthase: acpS (Cst_c24700).
- alpha-D-Glucose <=> alpha-D-Glucose 6-phosphate. ATP + alpha-D-Glucose <=> ADP + alpha-D-Glucose 6-phosphate (R01786, EC 2.7.1.2). Catalysed by glucokinase: glcK.
- N-Acetylornithine <=> N-Acetyl-L-glutamate 5-semialdehyde. N-Acetylornithine + 2-Oxoglutarate <=> N-Acetyl-L-glutamate 5-semialdehyde + L-Glutamate (R02283, EC 2.6.1.11). Catalysed by acetylornithine/N-succinyldiaminopimelate aminotransferase: argD (Cst_c24600).
- Bilirubin beta-diglucuronide <=> D-Urobilinogen. Bilirubin beta-diglucuronide + 2 H2O + 3 Reduced acceptor <=> D-Urobilinogen + 2 D-Glucuronate + 3 Acceptor (R04979, EC 3.2.1.31). Catalysed by beta-glucuronidase: uidA (Cst_c13910).
- Prunasin <=> Mandelonitrile. Prunasin + H2O <=> Mandelonitrile + D-Glucose (R02558, EC 3.2.1.21). Catalysed by beta-glucosidase: bxlB, bglZ, bglB, cbG.
- Prunasin <=> Amygdalin. Prunasin + D-Glucose <=> Amygdalin + H2O (R02985, EC 3.2.1.21). Catalysed by beta-glucosidase: bxlB, bglZ, bglB, cbG.
- 5-Phosphoribosylamine <=> 5'-Phosphoribosylglycinamide. ATP + 5-Phosphoribosylamine + Glycine <=> ADP + Orthophosphate + 5'-Phosphoribosylglycinamide (R04144, EC 6.3.4.13). Catalysed by phosphoribosylamine---glycine ligase: purD (Cst_c21210).
- 5'-Phosphoribosylglycinamide <=> 5'-Phosphoribosyl-N-formylglycinamide. 10-Formyltetrahydrofolate + 5'-Phosphoribosylglycinamide <=> Tetrahydrofolate + 5'-Phosphoribosyl-N-formylglycinamide (R04325, EC 2.1.2.2). Catalysed by phosphoribosylglycinamide formyltransferase 1: purN (Cst_c21230).
- 5'-Phosphoribosyl-N-formylglycinamide <=> 2-(Formamido)-N1-(5'-phosphoribosyl)acetamidine. ATP + 5'-Phosphoribosyl-N-formylglycinamide + L-Glutamine + H2O <=> ADP + Orthophosphate + 2-(Formamido)-N1-(5'-phosphoribosyl)acetamidine + L-Glutamate (R04463, EC 6.3.5.3). Catalysed by phosphoribosylformylglycinamidine synthase: purL (Cst_c11710).
- 2-(Formamido)-N1-(5'-phosphoribosyl)acetamidine <=> Aminoimidazole ribotide. ATP + 2-(Formamido)-N1-(5'-phosphoribosyl)acetamidine <=> ADP + Orthophosphate + Aminoimidazole ribotide (R04208, EC 6.3.3.1). Catalysed by phosphoribosylformylglycinamidine cyclo-ligase: purM (Cst_c21240).
- 5-Carboxyamino-1-(5-phospho-D-ribosyl)imidazole <=> 1-(5-Phospho-D-ribosyl)-5-amino-4-imidazolecarboxylate (R07405, EC 5.4.99.18). Catalysed by 5-(carboxyamino)imidazole ribonucleotide mutase: purE (Cst_c21250).
- 1-(5-Phospho-D-ribosyl)-5-amino-4-imidazolecarboxylate <=> 1-(5'-Phosphoribosyl)-5-amino-4-(N-succinocarboxamide)-imidazole. ATP + 1-(5-Phospho-D-ribosyl)-5-amino-4-imidazolecarboxylate + L-Aspartate <=> ADP + Orthophosphate + 1-(5'-Phosphoribosyl)-5-amino-4-(N-succinocarboxamide)-imidazole (R04591, EC 6.3.2.6). Catalysed by phosphoribosylaminoimidazole-succinocarboxamide synthase: purC (Cst_c24790).
- 1-(5'-Phosphoribosyl)-5-amino-4-(N-succinocarboxamide)-imidazole <=> 1-(5'-Phosphoribosyl)-5-amino-4-imidazolecarboxamide. 1-(5'-Phosphoribosyl)-5-amino-4-(N-succinocarboxamide)-imidazole <=> Fumarate + 1-(5'-Phosphoribosyl)-5-amino-4-imidazolecarboxamide (R04559, EC 4.3.2.2). Catalysed by adenylosuccinate lyase: purB (Cst_c13020).
- 1-(5'-Phosphoribosyl)-5-amino-4-imidazolecarboxamide <=> 1-(5'-Phosphoribosyl)-5-formamido-4-imidazolecarboxamide. 10-Formyltetrahydrofolate + 1-(5'-Phosphoribosyl)-5-amino-4-imidazolecarboxamide <=> Tetrahydrofolate + 1-(5'-Phosphoribosyl)-5-formamido-4-imidazolecarboxamide (R04560, EC 2.1.2.3). Catalysed by phosphoribosylaminoimidazolecarboxamide formyltransferase / IMP cyclohydrolase: purH.
- UDP-glucose <=> D-Glucose 1-phosphate. UTP + D-Glucose 1-phosphate <=> Diphosphate + UDP-glucose (R00289, EC 2.7.7.9). Catalysed by UTP--glucose-1-phosphate uridylyltransferase: gtaB (Cst_c03280).
- Sucrose <=> D-Fructose. Sucrose + H2O <=> D-Fructose + D-Glucose (R00801, EC 3.2.1.20). Catalysed by alpha-glucosidase: malZ (Cst_c09800).
- (S)-3-Methyl-2-oxopentanoic acid + Enzyme N6-(lipoyl)lysine <=> [Dihydrolipoyllysine-residue (2-methylpropanoyl)transferase] S-(2-methylbutanoyl)dihydrolipoyllysine + CO2 (R04225, EC 1.2.4.4). Catalysed by 2-oxoisovalerate dehydrogenase E1 component: acoB1 (Cst_c08650).
- Enzyme N6-(dihydrolipoyl)lysine + NAD+ <=> Enzyme N6-(lipoyl)lysine + NADH + H+ (R07618, EC 1.8.1.4). Catalysed by dihydrolipoyl dehydrogenase: lpdA.

[Other genes on the map]
- ppdK (Cst_c20210): pyruvate, phosphate dikinase PpdK [K01006; EC 2.7.9.1]
- plsX1 (Cst_c11520): phosphate acyltransferase PlsX [K03621; EC 2.3.1.274]
- plsX2 (Cst_c16850): phosphate acyltransferase PlsX [K03621; EC 2.3.1.274]

[Modules complete in this genome]
- Lysine biosynthesis, DAP aminotransferase pathway, aspartate => lysine (M00527)
- Valine/isoleucine biosynthesis, pyruvate => valine / 2-oxobutanoate => isoleucine (M00019)
- Cysteine biosynthesis, serine => cysteine (M00021)
- Tryptophan biosynthesis, chorismate => tryptophan (M00023)
- Leucine biosynthesis, 2-oxoisovalerate => 2-oxoisocaproate (M00432)

[Related pathways]
- Glycolysis / Gluconeogenesis; Citrate cycle (TCA cycle); Pentose phosphate pathway; Ascorbate and aldarate metabolism; Mycolic acid biosynthesis; Arginine biosynthesis; Purine metabolism; Alanine, aspartate and glutamate metabolism; Glycine, serine and threonine metabolism; Monobactam biosynthesis; Cysteine and methionine metabolism; Valine, leucine and isoleucine degradation; Valine, leucine and isoleucine biosynthesis; Lysine biosynthesis; Carbapenem biosynthesis; Histidine metabolism; Tryptophan metabolism; Phenylalanine, tyrosine and tryptophan biosynthesis; Novobiocin biosynthesis; Cyanoamino acid metabolism; Starch and sucrose metabolism; Streptomycin biosynthesis; Glycerophospholipid metabolism; Glyoxylate and dicarboxylate metabolism; Butanoate metabolism; Riboflavin metabolism; Pantothenate and CoA biosynthesis; Porphyrin metabolism; Terpenoid backbone biosynthesis; Biosynthesis of various plant secondary metabolites
